Fructose and mannose metabolism in Parabacteroides johnsonii DSM 18315
Subsystem of Parabacteroides johnsonii DSM 18315 (cgj-tang/MAMBO_MCMC_run), a genome-scale metabolic model of Parabacteroides johnsonii DSM 18315. It holds 3 reactions and 4 genes.
The model file names no subsystems; reactions are grouped by the subsystem or pathway that their identifiers have in BiGG, VMH, KEGG or MetaCyc, so a group may be only a fragment of its pathway.

- D-Fructose 1-phosphate <-> Dihydroxyacetone phosphate + D-Glyceraldehyde in the cytosol. D-Fructose 1-phosphate D-glyceraldehyde-3-phosphate-lyase (EC 4.1.2.13), encoded by 0000000.0.peg.2339.
- GDP-4-dehydro-6-deoxy-alpha-D-mannose(2-) + H+ + NADPH -> GDP-L-fucose(2-) + NADP+ in the cytosol. GDP-L-fucose synthase (EC 1.1.1.271), encoded by 0000000.0.peg.1101.
- H2O + mannotriose (beta-1,4) <-> D-Galactose + Melibiose in the cytosol. Alpha-galactosidase (EC 3.2.1.22), encoded by 0000000.0.peg.1953 or 0000000.0.peg.2387.